Glyoxylate Metabolism in Escherichia coli str. K-12 substr. MG1655
Subsystem of iJO1366 (dn8-bit/Muacc), a genome-scale metabolic model of Escherichia coli str. K-12 substr. MG1655. It holds 4 reactions and 4 genes.

1. glycerate kinase (GLYCK), EC 2.7.1.31
   (R)-Glycerate + ATP → 3-Phospho-D-glycerate + H+ + ADP  (cytoplasm)
   Genes: glxK

2. glyoxalate carboligase (GLXCL), EC 4.1.1.47
   H+ + 2 Glyoxylate → CO2 + 2-Hydroxy-3-oxopropanoate  (cytoplasm)
   Genes: gcl

3. Glycolate dehydrogenase (NADP) (GLYCLTDy), EC 1.1.1.26
   H+ + Nicotinamide adenine dinucleotide phosphate - reduced + Glyoxylate → Nicotinamide adenine dinucleotide phosphate + Glycolate  (cytoplasm)
   Genes: ghrA or ghrB

4. Glycolate dehydrogenase (NAD) (GLYCLTDx), EC 1.1.1.26, 1.1.1.29, 1.1.1.79
   H+ + Nicotinamide adenine dinucleotide - reduced + Glyoxylate → Nicotinamide adenine dinucleotide + Glycolate  (cytoplasm)
   Genes: ghrB or ghrA